One subsystem of AGORA2 Bacillus cereus E33L, a genome-scale metabolic model of Bacillus cereus E33L, version 2.01: 9 reactions and 13 genes.

1. Erythronate 4-phosphate (4per) dehydrogenase, EC 1.1.1.290
   4-Phospho-D-erythronate + NAD+ <=> H+ + NADH + 2-Oxo-3-hydroxy-4-phosphobutanoate  (cytosol)
   Genes: 288681.15.3145_4.peg
   MetaNetX MNXR4160

2. O-Phospho-4-hydroxy-L-threonine:2-oxoglutarate aminotransferase, EC 2.6.1.52
   L-glutamate + 2-Oxo-3-hydroxy-4-phosphobutanoate <=> 2-Oxoglutarate + O-Phospho-4-hydroxy-L-threonine  (cytosol)
   Genes: 288681.15.3146.peg
   MetaNetX MNXR32039

3. 4-Hydroxy-L-threonine synthase, EC 4.2.3.1
   H2O + O-Phospho-4-hydroxy-L-threonine => 4-Hydroxy-L-threonine + phosphate  (cytosol)
   Genes: WP_000276452.1 or BF28_RS21225
   MetaNetX MNXR239

4. Pyridoxine biosynthesis glutamine amidotransferase, EC 2.4.2.-
   Glyceraldehyde 3-phosphate + L-glutamine + D-ribulose 5-phosphate(2-) => L-glutamate + 3 H2O + H+ + phosphate + Pyridoxal 5-phosphate  (cytosol)
   Genes: BF28_RS03390 or BF28_RS03395
   MetaNetX MNXR79873

5. Pyridoxamine Kinase, EC 2.7.1.35
   ATP + Pyridoxamine => ADP + H+ + Pyridoxamine 5-phosphate  (cytosol)
   Genes: BF28_RS21220 or WP_000348400.1 or BF28_RS07875 or WP_000612673.1
   Rhea 25107; KEGG R02493; MetaNetX MNXR103357

6. Pyridoxamine 5-Phosphate Oxidase, EC 1.4.3.5
   H2O + O2 + Pyridoxamine 5-phosphate => Hydrogen peroxide + Ammonium + Pyridoxal 5-phosphate  (cytosol)
   Genes: BF28_RS07465
   MetaNetX MNXR84084

7. Pyridoxal Kinase, EC 2.7.1.35
   ATP + Pyridoxal => ADP + H+ + Pyridoxal 5-phosphate  (cytosol)
   Genes: 288681.15.5404_12.peg or 288681.15.679_12.peg
   Rhea 10227; KEGG R00174; MetaNetX MNXR103361

8. Pyridoxine Kinase, EC 2.7.1.35
   ATP + Pyridoxine => ADP + H+ + Pyridoxine 5-phosphate  (cytosol)
   Genes: WP_000612673.1 or WP_000348400.1 or BF28_RS07875 or BF28_RS21220
   Rhea 25111; KEGG R01909; MetaNetX MNXR103362

9. pyridoxine 5-phosphate oxidase (anaerboic, EC 1.4.3.5
   NAD+ + Pyridoxine 5-phosphate => H+ + NADH + Pyridoxal 5-phosphate  (cytosol)

Genes: WP_000276452.1, BF28_RS21225, 288681.15.3146.peg, 288681.15.3145_4.peg, BF28_RS03390, BF28_RS03395, BF28_RS07465, BF28_RS21220, WP_000348400.1, BF28_RS07875, WP_000612673.1, 288681.15.5404_12.peg, 288681.15.679_12.peg

Subsystem: Vitamin B6 metabolism